Butirosin and neomycin biosynthesis in Bacteroides xylanisolvens XB1A
Subsystem of Path2Models BMID000000142108, a genome-scale metabolic model of Bacteroides xylanisolvens XB1A. It holds 1 reaction and 4 genes.
The model assigns no subsystems; reactions are grouped by the KEGG pathway of their KEGG reaction, so a group may be only a fragment of its pathway. Arrows are two-way because the pipeline did not curate directions.

reaction | equation | compartment | EC | gene rule | PMID
ATP:D-glucose 6-phosphotransferase | H(+) + beta-D-glucose 6-phosphate(2-) + ADP <=> ATP + D-glucopyranose | intracellular | 2.7.1.1, 2.7.1.2 | BXY_17300 or BXY_26120 or BXY_37610 or BXY_18040 | -